Path2Models BMID000000141139: Brassinosteroid biosynthesis
Organism: Stenotrophomonas maltophilia (strain R551-3)
1 reaction and 1 gene.
The model assigns no subsystems; reactions are grouped by the KEGG pathway of their KEGG reaction, so a group may be only a fragment of its pathway. Arrows are two-way because the pipeline did not curate directions.

reaction | equation | compartment | EC | gene rule | PMID
3-beta-hydroxysteroid dehydrogenase | H(+) + NADH(2-) + campest-4-en-3-one <=> campest-4-en-3beta-ol + NAD(+) | intracellular | 1.1.1.-, 1.1.1.145 | MetaCyc_GH1H_171_MONOMER | -